Sulfur Metabolism (Propanesulfonate) (SMP0441518)

Organism: Escherichia coli 042
Category: Metabolite Pathway / Metabolic

Summary
The sulfur metabolism pathway starts in three possible ways. The first is the uptake of sulfate through an active transport reaction via a sulfate transport system containing an ATP-binding protein which hydrolyses ATP. Sulfate is converted by the sulfate adenylyltransferase enzymatic complex to adenosine phosphosulfate through the addition of adenine from a molecule of ATP, along with one phosphate group. Adenosine phosphosulfate is further converted to phoaphoadenosine phosphosulfate through an ATP hydrolysis and dehydrogenation reaction by the adenylyl-sulfate kinase. Phoaphoadenosine phosphosulfate is finally dehydrogenated and converted to sulfite by phosphoadenosine phosphosulfate reductase. This reaction requires magnesium, and adenosine 3',5'-diphosphate is the bi-product. A thioredoxin is also oxidized. Sulfite can also be produced from the dehydrogenation of cyanide along with the conversion of thiosulfate to thiocyanate by the thiosulfate sulfurtransferase enzymatic complex. Sulfite next undergoes a series of reactions that lead to the production of pyruvic acid, which is a precursor for pathways such as gluconeogenesis. The first reaction in this series is the conversion of sulfite to hydrogen sulfide through hygrogenation and the deoxygenation of sulfite to form a water molecule. The reaction is catalyzed by the sulfite reductase [NADPH] flavoprotein alpha and beta components. Siroheme, 4Fe-4S, flavin mononucleotide, and FAD function as cofactors or prosthetic groups. Hydrogen sulfide next undergoes dehydrogenation in a reversible reaction to form L-Cysteine and acetic acid, via the cysteine synthase complex and the coenzyme pyridoxal 5'-phosphate. L-Cysteine is dehydrogenated and converted to 2-aminoacrylic acid (a bronsted acid) and hydrogen sulfide(which may be reused) by a larger enzymatic complex composed of cysteine synthase A/B, protein malY, cystathionine-β-lyase, and tryptophanase, along with the coenzyme pyridoxal 5'-phosphate. 2-aminoacrylic acid isomerizes to 2-iminopropanoate, which along with a water molecule and a hydrogen ion is lastly converted to pyruvic acid and ammonium in a spontaneous fashion. The second possible initial starting point for sulfur metabolism is the import of taurine(an alternate sulfur source) into the cytoplasm via the taurine ABC transporter complex. Taurine, oxoglutaric acid, and oxygen are converted to sulfite by the alpha-ketoglutarate-dependent taurine dioxygenase. Carbon dioxide, succinic acid, and aminoacetaldehyde are bi-products of this reaction. Sulfite next enters pyruvic acid synthesis as already described. The third variant of sulfur metabolism starts with the import of an alkyl sulfate, in this case 1-butanesulfonate, into the cytoplasm via an aliphatic sulfonate ABC transporter complex which hydrolyses ATP. 1-butanesulfonate is dehydrogenated and along with oxygen is converted to sulfite and betaine aldehyde by the FMNH2-dependent alkanesulfonate monooxygenase enzyme. Water and flavin mononucleotide(which is used in a subsequent reaction as a prosthetic group) are also produced. Sulfite is next converted to pyruvic acid by the process already described.

References
PMID 2185135, PMID 1316900, PMID 9278503, PMID 16738553, PMID 1332767, PMID 8955387, PMID 3045764, PMID 1712397, PMID 9097039, PMID 14672665, PMID 7982894, PMID 9205837